Pentose and glucuronate interconversions in Escherichia coli SE11
Subsystem of AGORA 1.03 Escherichia coli SE11, a genome-scale metabolic model of Escherichia coli SE11. It holds 17 reactions and 19 genes.

reaction | equation | compartment | EC | gene rule | PMID
A5PISO: arabinose-5-phosphate isomerase | D-ribulose 5-phosphate(2-) ⇌ D-Arabinose 5-phosphate | cytosol | 5.3.1.13 | 6666666.59080.peg.3702 | -
ALTRH: altronate hydrolase | D-Altronate → 2-Dehydro-3-deoxy-D-gluconate + H2O | cytosol | 4.2.1.7 | 6666666.59080.peg.3590 | -
DDGLK: 2-dehydro-3-deoxygluconokinase | 2-Dehydro-3-deoxy-D-gluconate + ATP → 2-Dehydro-3-deoxy-D-gluconate 6-phosphate + ADP + H+ | cytosol | 2.7.1.178, 2.7.1.45 | 6666666.59080.peg.4022 | -
ARAI: L-arabinose isomerase | L-arabinose ⇌ L-Ribulose | cytosol | 5.3.1.4, 5.3.1.5 | 6666666.59080.peg.183 | -
GUI1: glucuronate isomerase (D-glucuronate) | D-glucuronate ⇌ D-Fructuronate | cytosol | 5.3.1.12 | 6666666.59080.peg.3591 | -
MANAO: Mannonate oxidoreductase | D-Mannonate + NAD+ ⇌ D-Fructuronate + H+ + NADH | cytosol | 1.1.1.57 | 6666666.59080.peg.1799 or 6666666.59080.peg.2629 or 6666666.59080.peg.4833 | -
GUI2: glucuronate isomerase (D-galacturonate) | D-Galacturonate ⇌ D-Tagaturonate | cytosol | 5.3.1.12 | 6666666.59080.peg.3591 | -
TAGURr: tagaturonate reductase | D-Altronate + NAD+ ⇌ H+ + NADH + D-Tagaturonate | cytosol | 1.1.1.58 | 6666666.59080.peg.1769 | -
KG6PDC: 3-keto-L-gulonate 6-phosphate decarboxylase | 3-keto-L-gulonate-6-phosphate + H+ → CO2 + L-Xylulose 5-phosphate | cytosol | 4.1.1.85 | 6666666.59080.peg.4732 | -
RB5PE: L-ribulose-5-phosphate 3-epimerase | L-Ribulose 5-phosphate ⇌ L-Xylulose 5-phosphate | cytosol | - | 6666666.59080.peg.3867 | -
MNNH: D-mannonate hydrolyase | D-Mannonate → 2-Dehydro-3-deoxy-D-gluconate + H2O | cytosol | 4.2.1.8 | 6666666.59080.peg.4832 | -
RBP4E: L-ribulose-phosphate 4-epimerase | L-Ribulose 5-phosphate ⇌ D-xylulose 5-phosphate(2-) | cytosol | 5.1.3.4 | 6666666.59080.peg.182 or 6666666.59080.peg.4087 | -
RMK2: Rhamnulokinase | ATP + L-xylulose ⇌ ADP + H+ + L-Xylulose 1-phosphate | cytosol | - | 6666666.59080.peg.4421 | -
UDPGDr: UDPglucoseNAD+ oxidoreductase | H2O + 2 NAD+ + UDPglucose ⇌ 3 H+ + 2 NADH + UDP-D-glucuronate | cytosol | - | 6666666.59080.peg.2486 or 6666666.59080.peg.4296 | -
XYLI1: xylose isomerase | aldehydo-D-xylose ⇌ D-xylulose | cytosol | 5.3.1.5 | 6666666.59080.peg.4068 | -
3DGUR: 3-Dehydro-L-gulonate:NAD+ 2-oxidoreductase | 3-dehydro-L-gulonate + NADP+ ⇌ (4R,5S)-4,5,6-trihydroxy-2,3-dioxohexanoate + H+ + NADPH | cytosol | - | 6666666.59080.peg.4079 | -
DOGULNR: 2,3 dioxo-L-gulonate reductase | (4R,5S)-4,5,6-trihydroxy-2,3-dioxohexanoate + H+ + NADH → 3-dehydro-L-gulonate + NAD+ | cytosol | 1.1.1.130 | 6666666.59080.peg.4079 | -